One subsystem of Pseudomonas_fluorescens_SBW25_SEED_model (auz107/DS_Lab), a genome-scale metabolic model of Pseudomonas fluorescens: 44 reactions and 44 genes.
The model file names no subsystems; reactions are grouped by the subsystem or pathway that their identifiers have in BiGG, VMH, KEGG or MetaCyc, so a group may be only a fragment of its pathway.

reaction | equation | compartment | EC | gene rule | PMID
5,6-Dihydrouracil:NADP+ oxidoreductase | Hydrouracil + NADP ⇌ NADPH + H+ + Uracil | cytosol | 1.3.1.2 | kb|g.392.peg.3508 | -
UMP:pyrophosphate phosphoribosyltransferase | UMP + PPi ⇌ PRPP + Uracil | cytosol | 2.4.2.9 | (kb|g.392.peg.5207 or kb|g.392.peg.55) and kb|g.392.peg.5207 | -
Uracil hydro-lyase (adding D-ribose 5-phosphate) | Uracil + ribose-5-phosphate → Pseudouridine 5'-phosphate + H2O | cytosol | 4.2.1.70 | ((kb|g.392.peg.177 or kb|g.392.peg.3206) and kb|g.392.peg.4207) or (kb|g.392.peg.702 and kb|g.392.peg.3765 and kb|g.392.peg.5731 and kb|g.392.peg.374 and kb|g.392.peg.4641 and kb|g.392.peg.4752) | -
deoxyuridine:orthophosphate 2-deoxy-D-ribosyltransferase | Deoxyuridine + H+ + Phosphate ⇌ deoxyribose-1-phosphate + Uracil | cytosol | 2.4.2.4 | kb|g.392.peg.5455 | -
Thymidine:orthophosphate deoxyribosyltransferase | H+ + Phosphate + Thymidine ⇌ Thymine + deoxyribose-1-phosphate | cytosol | 2.4.2.4 | kb|g.392.peg.604 | -
5,6-Dihydrothymine:NADP+ oxidoreductase | NADP + Dihydrothymine ⇌ Thymine + NADPH + H+ | cytosol | 1.3.1.2 | kb|g.392.peg.3508 | -
Orotidine-5'-phosphate:pyrophosphate phosphoribosyltransferase | PRPP + Orotate → PPi + Orotidylic acid | cytosol | 2.4.2.10 | kb|g.392.peg.5872 | -
Orotidine-5'-phosphate carboxy-lyase | H+ + Orotidylic acid → UMP + CO2 | cytosol | 4.1.1.23 | kb|g.392.peg.1738 | -
Uridine 5'-monophosphate phosphohydrolase | UMP + H2O → Uridine + H+ + Phosphate | cytosol | 3.1.3.5 | kb|g.392.peg.1185 | -
ATP:nucleoside-phosphate phosphotransferase | UMP + ATP ⇌ ADP + UDP | cytosol | 2.7.4.14 | kb|g.392.peg.722 | -
Cytosine aminohydrolase | H2O + H+ + Cytosine → NH3 + Uracil | cytosol | 3.5.4.1 | kb|g.392.peg.1312 | -
ATP:nucleoside-diphosphate phosphatransferase | ATP + UDP ⇌ ADP + UTP | cytosol | 2.7.4.6 | kb|g.392.peg.4505 | -
UTP:ammonia ligase(ADP-forming) | NH3 + ATP + UTP ⇌ ADP + CTP + 2 H+ + Phosphate | cytosol | 6.3.4.2 | kb|g.392.peg.162 or kb|g.392.peg.4659 | -
ATP:nucleoside-diphosphate phosphatransferase | ATP + CDP ⇌ ADP + CTP | cytosol | 2.7.4.6 | kb|g.392.peg.4505 | -
CTP aminohydrolase | H2O + CTP + H+ → NH3 + UTP | cytosol | 3.5.4.13 | kb|g.392.peg.307 | -
UTP:ammonia ligase(ADP-forming) | L-Glutamine + H2O + ATP + UTP → L-Glutamate + CTP + 2 H+ + Phosphate + ADP | cytosol | 6.3.4.2 | kb|g.392.peg.162 or kb|g.392.peg.4659 | -
5,6-Dihydrouracil amidohydrolase | Hydrouracil + H2O → 3-Ureidopropanoate + H+ | cytosol | 3.5.2.2 | kb|g.392.peg.3470 | -
N-Carbamoyl-beta-alanine amidohydrolase | 3-Ureidopropanoate + H2O + 2 H+ → NH3 + beta-Alanine + CO2 | cytosol | 3.5.1.6 | kb|g.392.peg.3395 | -
P1,P4-Bis(5'-nucleosyl)-tetraphosphate nucleotidohydrolase | UppppU + H2O → UMP + UTP | cytosol | 3.6.1.17 | kb|g.392.peg.5733 | -
ATP:CMP phosphotransferase | ATP + dCMP ⇌ dCDP + ADP | cytosol | 2.7.4.14 | kb|g.392.peg.579 | -
ATP:nucleoside-diphosphate phosphatransferase | dCDP + ATP ⇌ ADP + dCTP | cytosol | 2.7.4.6 | kb|g.392.peg.4505 | -
dCTP aminohydrolase | H2O + H+ + dCTP → NH3 + dUTP | cytosol | 3.5.4.13 | kb|g.392.peg.307 | -
ATP:nucleoside-diphosphate phosphatransferase | ATP + dUDP ⇌ ADP + dUTP | cytosol | 2.7.4.6 | kb|g.392.peg.4505 | -
dUTP nucleotidohydrolase | H2O + dUTP → dUMP + PPi | cytosol | 3.6.1.23 | kb|g.392.peg.5402 | -
5,10-Methylenetetrahydrofolate:dUMP C-methyltransferase | 5-10-Methylenetetrahydrofolate + dUMP → dTMP + Dihydrofolate | cytosol | 2.1.1.45 | kb|g.392.peg.5007 | -
ATP:dTMP phosphotransferase | dTMP + ATP ⇌ ADP + dTDP | cytosol | 2.7.4.9 | kb|g.392.peg.4031 | -
ATP:nucleoside-diphosphate phosphatransferase | dTDP + ATP ⇌ TTP + ADP | cytosol | 2.7.4.6 | kb|g.392.peg.4505 | -
Thymidylate 5'-phosphohydrolase | dTMP + H2O → H+ + Phosphate + Thymidine | cytosol | 3.1.3.5 | kb|g.392.peg.1185 | -
5'-nucleotidase (dUMP) | H2O + dUMP → Deoxyuridine + H+ + Phosphate | cytosol | 3.1.3.5 | kb|g.392.peg.1185 or kb|g.392.peg.943 | -
ATP:dTMP phosphotransferase | dUMP + ATP ⇌ ADP + dUDP | cytosol | 2.7.4.9 | kb|g.392.peg.722 | -
(S)-Dihydroorotate:oxygen oxidoreductase | S-Dihydroorotate + O2 → H2O2 + Orotate | cytosol | 1.3.99.11 | kb|g.392.peg.4891 | -
Cytidine-5'-monophosphate phosphohydrolase | CMP + H2O → Cytidine + H+ + Phosphate | cytosol | 3.1.3.5 | kb|g.392.peg.1185 | -
ITP:cytidine 5'-phosphotransferase | ITP + Cytidine ⇌ CMP + IDP | cytosol | 2.7.1.48 | kb|g.392.peg.579 | -
ATP:CMP phosphotransferase | CMP + ATP ⇌ ADP + CDP | cytosol | 2.7.4.14 | kb|g.392.peg.579 | -
2'-Deoxycytidine diphosphate:oxidized-thioredoxin 2'-oxidoreductase | trdrd + CDP → dCDP + trdox + H2O | cytosol | 1.17.4.1 | kb|g.392.peg.4988 or kb|g.392.peg.2019 or kb|g.392.peg.4547 | -
TRDR | trdox + NADPH + H+ ⇌ NADP + trdrd | cytosol | 1.8.1.9 | kb|g.392.peg.58 or kb|g.392.peg.4411 or kb|g.392.peg.3216 | -
2'-Deoxyuridine 5'-diphosphate:oxidized-thioredoxin | trdrd + UDP → trdox + H2O + dUDP | cytosol | 1.17.4.1 | kb|g.392.peg.4988 or kb|g.392.peg.2019 or kb|g.392.peg.4547 | -
5-Methylcytosine aminohydrolase | H2O + 5-Methylcytosine + H+ → NH3 + Thymine | cytosol | 3.5.4.1 | kb|g.392.peg.1312 | -
2'-Deoxycytidine 5'-monophosphate phosphohydrolase | H2O + dCMP → H+ + Deoxycytidine + Phosphate | cytosol | 3.1.3.5 | kb|g.392.peg.1185 | -
(S)-Dihydroorotate amidohydrolase | H2O + S-Dihydroorotate ⇌ N-Carbamoyl-L-aspartate + H+ | cytosol | 3.5.2.3 | kb|g.392.peg.5329 or kb|g.392.peg.5885 or kb|g.392.peg.1 | -
Carbon-dioxide:L-glutamine amido-ligase (ADP-forming, | L-Glutamine + H2CO3 + H2O + 2 ATP → L-Glutamate + Carbamoylphosphate + H+ + Phosphate + 2 ADP | cytosol | 6.3.5.5 | kb|g.392.peg.4156 and kb|g.392.peg.4048 | -
Carbamoyl-phosphate:L-aspartate carbamoyltransferase | Carbamoylphosphate + L-Aspartate → N-Carbamoyl-L-aspartate + 2 H+ + Phosphate | cytosol | 2.1.3.2 | kb|g.392.peg.5458 | -
5,6-Dihydrothymine amidohydrolase | H2O + Dihydrothymine → 3-Ureidoisobutyrate + H+ | cytosol | 3.5.2.2 | kb|g.392.peg.3470 | -
3-Ureidoisobutyrate amidohydrolase | H2O + 3-Ureidoisobutyrate + 2 H+ → NH3 + 3-Aminoisobutanoate + CO2 | cytosol | 3.5.1.6 | kb|g.392.peg.3395 | -

Genes: kb|g.392.peg.4505, kb|g.392.peg.5458, kb|g.392.peg.3508, kb|g.392.peg.1738, kb|g.392.peg.1312, kb|g.392.peg.3470, kb|g.392.peg.5733, kb|g.392.peg.5402, kb|g.392.peg.579, kb|g.392.peg.162, kb|g.392.peg.4659, kb|g.392.peg.5207, kb|g.392.peg.55, kb|g.392.peg.177, kb|g.392.peg.3206, kb|g.392.peg.4207, kb|g.392.peg.702, kb|g.392.peg.3765, kb|g.392.peg.5731, kb|g.392.peg.374, kb|g.392.peg.4641, kb|g.392.peg.4752, kb|g.392.peg.4891, kb|g.392.peg.1185, kb|g.392.peg.4031, kb|g.392.peg.5007, kb|g.392.peg.5329, kb|g.392.peg.5885, kb|g.392.peg.1, kb|g.392.peg.4988, kb|g.392.peg.2019, kb|g.392.peg.4547, kb|g.392.peg.604, kb|g.392.peg.307, kb|g.392.peg.3395, kb|g.392.peg.943, kb|g.392.peg.4156, kb|g.392.peg.4048, kb|g.392.peg.722, kb|g.392.peg.58, kb|g.392.peg.4411, kb|g.392.peg.3216, kb|g.392.peg.5872, kb|g.392.peg.5455

Subsystem: Pyrimidine metabolism